Pathway: Peroxisome - Desulfuromonas sp. AOP6
KEGG pathway dep04146
Organism: Desulfuromonas sp. AOP6 (Prokaryotes > Bacteria > Thermodesulfobacteriota > Desulfuromonas)
Genes are placed on KEGG's reference pathway by orthology. The organism may not use every step.
Class: Cellular Processes > Transport and catabolism

[Genes]
nudC (AOP6_0492): NADH pyrophosphatase [K03426; EC 3.6.1.22]
icd (AOP6_2047): isocitrate dehydrogenase, NADP-dependent [K00031; EC 1.1.1.42]
